Phenylalanine, tyrosine and tryptophan biosynthesis in Burkholderia gladioli
Subsystem of KBase model GCF_000959725.1, a genome-scale metabolic model of Burkholderia gladioli. It holds 19 reactions and 27 genes.
The model file names no subsystems; reactions are grouped by the subsystem or pathway that their identifiers have in BiGG, VMH, KEGG or MetaCyc, so a group may be only a fragment of its pathway.

1. ATP:shikimate 3-phosphotransferase, EC 2.7.1.71
   ATP + Shikimate ⇌ ADP + H+ + 3-phosphoshikimate  (cytosol)
   Genes: BM43_RS25405

2. Phosphoenolpyruvate:3-phosphoshikimate 5-O-(1-carboxyvinyl)-transferase, EC 2.5.1.19
   Phosphoenolpyruvate + 3-phosphoshikimate → Phosphate + 5-O--1-Carboxyvinyl-3-phosphoshikimate  (cytosol)

3. 5-O-(1-Carboxyvinyl)-3-phosphoshikimate phosphate-lyase (chorismate-forming), EC 4.2.3.5
   5-O--1-Carboxyvinyl-3-phosphoshikimate → Phosphate + Chorismate  (cytosol)
   Genes: BM43_RS31635

4. Chorismate pyruvate-lyase (amino-accepting), EC 4.1.3.27
   L-Glutamine + Chorismate → Pyruvate + L-Glutamate + H+ + Anthranilate  (cytosol)
   Genes: BM43_RS26005 and BM43_RS26010 and BM43_RS31070

5. N-(5-Phospho-D-ribosyl)anthranilate:pyrophosphate phosphoribosyl-transferase, EC 2.4.2.18
   Anthranilate + PRPP → PPi + H+ + N-5-phosphoribosyl-anthranilate  (cytosol)
   Genes: BM43_RS26000

6. N-(5-Phospho-beta-D-ribosyl)anthranilate ketol-isomerase, EC 5.3.1.24
   N-5-phosphoribosyl-anthranilate ⇌ 1-(2-carboxyphenylamino)-1-deoxyribulose 5-phosphate  (cytosol)
   Genes: BM43_RS08170

7. 1-(2-Carboxyphenylamino)-1-deoxy-D-ribulose-5-phosphate carboxy-lyase(cyclizing), EC 4.1.1.48
   H+ + 1-(2-carboxyphenylamino)-1-deoxyribulose 5-phosphate → H2O + CO2 + Indoleglycerol phosphate  (cytosol)
   Genes: BM43_RS25995

8. (1S,2R)-1-C-(indol-3-yl)glycerol 3-phosphate D-glyceraldehyde-3-phosphate-lyase, EC 4.1.2.8, 4.2.1.20
   Indoleglycerol phosphate ⇌ Glyceraldehyde3-phosphate + indol  (cytosol)
   Genes: BM43_RS08165 and BM43_RS08155

9. L-serine hydro-lyase (adding indole; L-tryptophan-forming), EC 4.2.1.122, 4.2.1.20
   L-Serine + indol → H2O + L-Tryptophan  (cytosol)
   Genes: BM43_RS08165 and BM43_RS08155

10. Chorismate pyruvatemutase, EC 5.4.99.5
   Chorismate → Prephenate  (cytosol)
   Genes: BM43_RS28190

11. Prephenate:NAD+ oxidoreductase(decarboxylating), EC 1.3.1.12
   NAD + Prephenate → NADH + CO2 + p-hydroxyphenylpyruvate  (cytosol)
   Genes: BM43_RS28380

12. Prephenate:NADP+ oxidoreductase(decarboxylating), EC 1.3.1.13
   NADP + Prephenate → NADPH + CO2 + p-hydroxyphenylpyruvate  (cytosol)
   Genes: BM43_RS28380

13. prephenate hydro-lyase (decarboxylating; phenylpyruvate-forming), EC 4.2.1.51, 4.2.1.91
   H+ + Prephenate → H2O + CO2 + Phenylpyruvate  (cytosol)
   Genes: BM43_RS28375 or BM43_RS24155

14. L-arogenate:2-oxoglutarate aminotransferase, EC 2.6.1.57, 2.6.1.78
   Oxaloacetate + Pretyrosine ⇌ L-Aspartate + Prephenate  (cytosol)
   Genes: BM43_RS18535 and BM43_RS36840

15. chorismate pyruvate-lyase (amino-accepting; anthranilate-forming), EC 4.1.3.27
   NH3 + Chorismate → H2O + Pyruvate + H+ + Anthranilate  (cytosol)
   Genes: BM43_RS31070 and BM43_RS26005 and BM43_RS26010

16. Shikimate:NADP+ 3-oxidoreductase, EC 1.1.1.25, 1.1.1.282
   NADP + Shikimate ⇌ NADPH + H+ + 3-Dehydroshikimate  (cytosol)
   Genes: (BM43_RS15140 and BM43_RS12240 and BM43_RS15240 and BM43_RS15920 and BM43_RS26410) or BM43_RS01540

17. Phosphoenolpyruvate:D-erythrose-4-phosphate C-(1-carboxyvinyl)transferase (phosphate hydrolysing, 2-carboxy-2-oxoethyl-forming), EC 2.5.1.54, 4.1.2.15
   H2O + Phosphoenolpyruvate + D-Erythrose4-phosphate → Phosphate + DAHP  (cytosol)
   Genes: BM43_RS11490 and BM43_RS26965

18. 2-Dehydro-3-deoxy-D-arabino-heptonate 7-phosphate phosphate-lyase (cyclyzing), EC 4.2.3.4
   DAHP → Phosphate + 5-Dehydroquinate  (cytosol)
   Genes: BM43_RS25410

19. 3-Dehydroquinate hydro-lyase, EC 4.2.1.10
   5-Dehydroquinate → H2O + 3-Dehydroshikimate  (cytosol)
   Genes: BM43_RS26380 and BM43_RS01535